AGORA2 Enterococcus faecalis T20: Glycerophospholipid metabolism (part 2 of 2)
Organism: Enterococcus faecalis T20
156 reactions and 21 genes.

80. isotetradecanoyl-glycerol-3-phosphate O-acyltransferase (G3PATI14), EC 2.3.1.15
   Glycerol 3-phosphate + H+ + fa1coa,Iso-C14:0 CoA Isotetradecanoyl-CoA -> 1-isotetradecanoyl-sn-glycerol 3-phosphate (12-methyl-tridecanoyl, iso-C14) + CoA  (cytosol)
   Genes: WMA_RS15070 and unknown gene
   MetaNetX MNXR28664

81. isotetradecanoyl-1-acylglycerol-3-phosphate O-acyltransferase (ACOAAGPATI14), EC 2.3.1.51
   1-isotetradecanoyl-sn-glycerol 3-phosphate (12-methyl-tridecanoyl, iso-C14) + fa1coa,Iso-C14:0 CoA Isotetradecanoyl-CoA -> CoA + H+ + 1,2-diisotetradecanoyl-sn-glycerol 3-phosphate (12-methyl-tridecanoyl, iso-C14)  (cytosol)
   Genes: WMA_RS13465
   MetaNetX MNXR28673

82. isotetradecanoyl-phosphatidate cytidylyltransferase (DASYNI14), EC 2.7.7.41
   CTP + H+ + 1,2-diisotetradecanoyl-sn-glycerol 3-phosphate (12-methyl-tridecanoyl, iso-C14) -> CDP-1,2-diisotetradecanoylglycerol (12-methyl-tridecanoyl, iso-C14) + Diphosphate  (cytosol)
   Genes: WMA_RS12720
   MetaNetX MNXR80503

83. isotetradecanoyl-CDPdiacylglycerolsn-glycerol-3-phosphate 3-phosphatidyltransferase (PGSAI14), EC 2.7.8.5
   CDP-1,2-diisotetradecanoylglycerol (12-methyl-tridecanoyl, iso-C14) + Glycerol 3-phosphate -> CMP + H+ + Phosphatidylglycerophosphate (12-methyltridecanoyl, iso-C14)  (cytosol)
   Genes: WMA_RS15250
   MetaNetX MNXR28718

84. isopentadecanoyl-glycerol-3-phosphate O-acyltransferase (G3PATI15), EC 2.3.1.15
   Glycerol 3-phosphate + H+ + fa3coa,Iso-C15:0 CoA Isopentadecanoyl-CoA -> 1-isopentadecanoyl-sn-glycerol 3-phosphate (13-methyl-tetradecanoyl, iso-C15) + CoA  (cytosol)
   Genes: unknown gene and WMA_RS15070
   MetaNetX MNXR28665

85. isopentadecanoyl-1-acylglycerol-3-phosphate O-acyltransferase (ACOAAGPATI15), EC 2.3.1.51
   1-isopentadecanoyl-sn-glycerol 3-phosphate (13-methyl-tetradecanoyl, iso-C15) + fa3coa,Iso-C15:0 CoA Isopentadecanoyl-CoA -> CoA + H+ + 1,2-diisopentadecanoyl-sn-glycerol 3-phosphate (13-methyl-tetradecanoyl, iso-C15)  (cytosol)
   Genes: WMA_RS13465
   MetaNetX MNXR28674

86. isopentadecanoyl-phosphatidate cytidylyltransferase (DASYNI15), EC 2.7.7.41
   CTP + H+ + 1,2-diisopentadecanoyl-sn-glycerol 3-phosphate (13-methyl-tetradecanoyl, iso-C15) -> CDP-1,2-diisopentadecanoylglycerol (13-methyl-tetradecanoyl, iso-C15) + Diphosphate  (cytosol)
   Genes: WMA_RS12720
   MetaNetX MNXR80504

87. isopentadecanoyl-CDPdiacylglycerolsn-glycerol-3-phosphate 3-phosphatidyltransferase (PGSAI15), EC 2.7.8.5
   CDP-1,2-diisopentadecanoylglycerol (13-methyl-tetradecanoyl, iso-C15) + Glycerol 3-phosphate -> CMP + H+ + Phosphatidylglycerophosphate (13-methyltetradecanoyl, iso-C15)  (cytosol)
   Genes: WMA_RS15250
   MetaNetX MNXR28719

88. isohexadecanoyl-glycerol-3-phosphate O-acyltransferase (G3PATI16), EC 2.3.1.15
   Glycerol 3-phosphate + H+ + fa6coa,Iso-C16:0 CoA Isohexadecanoyl-CoA -> 1-isohexadecanoyl-sn-glycerol 3-phosphate (14-methyl-pentadecanoyl, iso-C16) + CoA  (cytosol)
   Genes: unknown gene and WMA_RS15070
   MetaNetX MNXR28667

89. isohexadecanoyl-1-acylglycerol-3-phosphate O-acyltransferase (ACOAAGPATI16), EC 2.3.1.51
   1-isohexadecanoyl-sn-glycerol 3-phosphate (14-methyl-pentadecanoyl, iso-C16) + fa6coa,Iso-C16:0 CoA Isohexadecanoyl-CoA -> CoA + H+ + 1,2-diisohexadecanoyl-sn-glycerol 3-phosphate (14-methyl-pentadecanoyl, iso-C16)  (cytosol)
   Genes: WMA_RS13465
   MetaNetX MNXR28676

90. isohexadecanoyl-phosphatidate cytidylyltransferase (DASYNI16), EC 2.7.7.41
   CTP + H+ + 1,2-diisohexadecanoyl-sn-glycerol 3-phosphate (14-methyl-pentadecanoyl, iso-C16) -> CDP-1,2-diisohexadecanoylglycerol (14-methyl-pentadecanoyl, iso-C16) + Diphosphate  (cytosol)
   Genes: WMA_RS12720
   MetaNetX MNXR80506

91. isohexadecanoyl-CDPdiacylglycerolsn-glycerol-3-phosphate 3-phosphatidyltransferase (PGSAI16), EC 2.7.8.5
   CDP-1,2-diisohexadecanoylglycerol (14-methyl-pentadecanoyl, iso-C16) + Glycerol 3-phosphate -> CMP + H+ + Phosphatidylglycerophosphate (14-methylpentadecanoyl, iso-C16)  (cytosol)
   Genes: WMA_RS15250
   MetaNetX MNXR28721

92. isoheptadecanoyl-glycerol-3-phosphate O-acyltransferase (G3PATI17), EC 2.3.1.15
   Glycerol 3-phosphate + fa11coa, Iso-C17:0 CoA Isoheptadecanoyl-CoA -> 1-isoheptadecanoyl-sn-glycerol 3-phosphate (15-methyl-hexadecanoyl, iso-C17) + CoA  (cytosol)
   Genes: unknown gene and WMA_RS15070
   MetaNetX MNXR28662

93. isoheptadecanoyl-1-acylglycerol-3-phosphate O-acyltransferase (ACOAAGPATI17), EC 2.3.1.51
   1-isoheptadecanoyl-sn-glycerol 3-phosphate (15-methyl-hexadecanoyl, iso-C17) + fa11coa, Iso-C17:0 CoA Isoheptadecanoyl-CoA -> CoA + 1,2-diisoheptadecanoyl-sn-glycerol 3-phosphate (15-methyl-hexadecanoyl, iso-C17)  (cytosol)
   Genes: WMA_RS13465
   MetaNetX MNXR28672

94. isoheptadecanoyl-phosphatidate cytidylyltransferase (DASYNI17), EC 2.7.7.41
   CTP + H+ + 1,2-diisoheptadecanoyl-sn-glycerol 3-phosphate (15-methyl-hexadecanoyl, iso-C17) -> CDP-1,2-diisoheptadecanoylglycerol (15-methyl-hexadecanoyl, iso-C17) + Diphosphate  (cytosol)
   Genes: WMA_RS12720
   MetaNetX MNXR80501

95. isoheptadecanoyl-CDPdiacylglycerolsn-glycerol-3-phosphate 3-phosphatidyltransferase (PGSAI17), EC 2.7.8.5
   CDP-1,2-diisoheptadecanoylglycerol (15-methyl-hexadecanoyl, iso-C17) + Glycerol 3-phosphate -> CMP + H+ + Phosphatidylglycerophosphate (15-methyl-hexadecanoyl, iso-C17)  (cytosol)
   Genes: WMA_RS15250
   MetaNetX MNXR28716

96. isoheptadecanoyl-Phosphatidylglycerophosphate phosphohydrolase (PGPPI17), EC 3.1.3.27
   H2O + Phosphatidylglycerophosphate (15-methyl-hexadecanoyl, iso-C17) -> Phosphatidylglycerol (15-methyl-hexadecanoyl, iso-C17) + phosphate  (cytosol)
   MetaNetX MNXR28722

97. isoheptadecanoyl-CDPdiacylglycerol-serine O-phosphatidyltransferase (PSSAI17), EC 2.7.8.8
   CDP-1,2-diisoheptadecanoylglycerol (15-methyl-hexadecanoyl, iso-C17) + L-serine -> CMP + H+ + Phosphatidylserine (15-methyl-hexadecanoyl, iso-C17)  (cytosol)
   MetaNetX MNXR28683

98. isoheptadecanoyl-phosphatidylserine decarboxylase (PSDI17), EC 4.1.1.65
   H+ + Phosphatidylserine (15-methyl-hexadecanoyl, iso-C17) -> CO2 + Phosphatidylethanolamine (15-methyl-hexadecanoyl, iso-C17)  (cytosol)
   MetaNetX MNXR28689

99. isoheptadecanoyl-phosphatidic acid phosphatase (PAI17P), EC 3.1.3.4
   H2O + 1,2-diisoheptadecanoyl-sn-glycerol 3-phosphate (15-methyl-hexadecanoyl, iso-C17) -> 1,2-Diisoheptadecanoyl-sn-glycerol + phosphate  (cytosol)
   MetaNetX MNXR28695

100. isoheptadecanoyl-Diacylglycerol kinase (IHDGK), EC 2.7.1.107
   1,2-Diisoheptadecanoyl-sn-glycerol + ATP -> ADP + H+ + 1,2-diisoheptadecanoyl-sn-glycerol 3-phosphate (15-methyl-hexadecanoyl, iso-C17)  (cytosol)
   Genes: WMA_RS12370
   MetaNetX MNXR28710

101. glycerol-3-phosphate cytidylyltransferase (G3PCT), EC 2.7.7.39
   CTP + Glycerol 3-phosphate + H+ -> CDPglycerol + Diphosphate  (cytosol)
   Genes: WMA_RS11525
   MetaNetX MNXR99874

102. Glycerol-3-Phosphate Dehydrogenase (NAD) (G3PD1), EC 1.1.1.94
   Glycerol 3-phosphate + NAD+ <-> Dihydroxyacetone phosphate + H+ + NADH  (cytosol)
   Genes: WMA_RS10340
   MetaNetX MNXR2438

103. Alkaline Phosphatase (ALKP), EC 3.1.3.1
   Dihydroxyacetone phosphate + H2O -> glycerone + phosphate  (cytosol)
   Genes: WMA_RS14465
   MetaNetX MNXR662

104. glycerol-3-phosphate dehydrogenase (NADP) (G3PD2), EC 1.1.1.94
   Glycerol 3-phosphate + NADP+ -> Dihydroxyacetone phosphate + H+ + NADPH  (cytosol)
   Genes: WMA_RS10340
   Rhea 11099; KEGG R00844; MetaNetX MNXR99877

105. glycerol 3 phosphate oxidase (G3PO), EC 1.1.3.21
   Glycerol 3-phosphate + O2 -> Dihydroxyacetone phosphate + Hydrogen peroxide  (cytosol)
   Genes: WMA_RS10925
   MetaNetX MNXR14674

106. Phosphatidylserine syntase (n-C18:0) (PSSA180), EC 2.7.8.8
   CDP-1,2-dioctadecanoylglycerol + L-serine -> CMP + H+ + phosphatidylserine (dioctadecanoyl, n-C18:0)  (cytosol)
   MetaNetX MNXR69817

107. Phosphatidylserine decarboxylase (n-C18:0) (PSD180), EC 4.1.1.65
   H+ + phosphatidylserine (dioctadecanoyl, n-C18:0) -> CO2 + phosphatidylethanolamine (dioctadecanoyl, n-C18:0)  (cytosol)
   MetaNetX MNXR69806

108. apolipoprotein N acyl transferase (APAT), EC 2.3.1.-
   Acetyl-CoA + H2O + 2,3,4,5-Tetrahydrodipicolinate <-> N Acetyl L 2 amino 6 oxopimelate + CoA  (cytosol)
   Genes: 1169285.3.1402.peg
   MetaNetX MNXR7835

109. diacylglycerol kinase (n-C12:0) (DAGK120), EC 2.7.1.107
   1,2-Diacyl-sn-glycerol (didodecanoyl, n-C12:0) + ATP -> ADP + H+ + 1,2-didodecanoyl-sn-glycerol 3-phosphate  (cytosol)
   Genes: WMA_RS12370
   MetaNetX MNXR94179

110. diacylglycerol kinase (n-C14:0) (DAGK140), EC 2.7.1.107
   1,2-Diacyl-sn-glycerol (ditetradecanoyl, n-C14:0) + ATP -> ADP + H+ + 1,2-ditetradecanoyl-sn-glycerol 3-phosphate  (cytosol)
   Genes: WMA_RS12370
   MetaNetX MNXR94180

111. diacylglycerol kinase (n-C14:1) (DAGK141), EC 2.7.1.107
   1,2-Diacyl-sn-glycerol (ditetradec-7-enoyl, n-C14:1) + ATP -> ADP + H+ + 1,2-ditetradec-7-enoyl-sn-glycerol 3-phosphate  (cytosol)
   Genes: WMA_RS12370
   MetaNetX MNXR94181

112. diacylglycerol kinase (n-C16:0) (DAGK160), EC 2.7.1.107
   1,2-Diacyl-sn-glycerol (dihexadecanoyl, n-C16:0) + ATP -> ADP + H+ + 1,2-dihexadecanoyl-sn-glycerol 3-phosphate  (cytosol)
   Genes: WMA_RS12370
   MetaNetX MNXR82117

113. diacylglycerol kinase (n-C16:1) (DAGK161), EC 2.7.1.107
   1,2-Diacyl-sn-glycerol (dihexadec-9-enoyl, n-C16:1) + ATP -> ADP + H+ + 1,2-dihexadec-9-enoyl-sn-glycerol 3-phosphate  (cytosol)
   Genes: WMA_RS12370
   MetaNetX MNXR94182

114. diacylglycerol kinase (n-C18:1) (DAGK181), EC 2.7.1.107
   1,2-Diacyl-sn-glycerol (dioctadec-11-enoyl, n-C18:1) + ATP -> ADP + H+ + 1,2-dioctadec-11-enoyl-sn-glycerol 3-phosphate  (cytosol)
   Genes: WMA_RS12370
   MetaNetX MNXR94184

115. Glycerophosphodiester Phosphodiesterase (Glycerophosphocholine) (GPDDA1), EC 3.1.4.2, 3.1.4.46
   sn-Glycero-3-phosphocholine + H2O -> Choline + Glycerol 3-phosphate + H+  (cytosol)
   Genes: WMA_RS11495 or WMA_RS05910 or WMA_RS10820
   Rhea 16064; KEGG R01030; MetaNetX MNXR100410

116. anteisopentadecanoyl-Diacylglycerol kinase (IAPDGK), EC 2.7.1.107
   1,2-Dianteisopentadecanoyl-sn-glycerol + ATP -> ADP + H+ + 1,2-dianteisopentadecanoyl-sn-glycerol 3-phosphate (12-methyl-tetradecanoyl, anteiso-C15)  (cytosol)
   Genes: WMA_RS12370
   MetaNetX MNXR28714

117. isohexadecanoyl-Diacylglycerol kinase (IHXDGK), EC 2.7.1.107
   1,2-Diisohexadecanoyl-sn-glycerol + ATP -> ADP + H+ + 1,2-diisohexadecanoyl-sn-glycerol 3-phosphate (14-methyl-pentadecanoyl, iso-C16)  (cytosol)
   Genes: WMA_RS12370
   MetaNetX MNXR28715

118. isopentadecanoyl-Diacylglycerol kinase (IPDGK), EC 2.7.1.107
   1,2-Diisopentadecanoyl-sn-glycerol + ATP -> ADP + H+ + 1,2-diisopentadecanoyl-sn-glycerol 3-phosphate (13-methyl-tetradecanoyl, iso-C15)  (cytosol)
   Genes: WMA_RS12370
   MetaNetX MNXR28713

119. isotetradecanoyl-Diacylglycerol kinase (ITDGK), EC 2.7.1.107
   1,2-Diisotetradecanoyl-sn-glycerol + ATP -> ADP + H+ + 1,2-diisotetradecanoyl-sn-glycerol 3-phosphate (12-methyl-tridecanoyl, iso-C14)  (cytosol)
   Genes: WMA_RS12370
   MetaNetX MNXR28712

120. Lysophospholipase L1 (2-acylglycerophosphoethanolamine, n-C12:0) (LPLIPAL1E120), EC 3.1.1.5
   1-Acyl-sn-glycero-3-phosphoethanolamine (n-C12:0) + H2O -> laurate + sn-Glycero-3-phosphoethanolamine + H+  (cytosol)
   Genes: WMA_RS03595
   MetaNetX MNXR94194

121. Glycerophosphodiester phosphodiesterase (Glycerophosphoethanolamine) (GPDDA2), EC 3.1.4.46
   sn-Glycero-3-phosphoethanolamine + H2O -> Ethanolamine + Glycerol 3-phosphate + H+  (cytosol)
   Genes: WMA_RS05910 or WMA_RS10820 or WMA_RS11495
   MetaNetX MNXR2803

122. Lysophospholipase L1 (2-acylglycerophosphoethanolamine, n-C14:0) (LPLIPAL1E140), EC 3.1.1.5
   1-Acyl-sn-glycero-3-phosphoethanolamine (n-C14:0) + H2O -> sn-Glycero-3-phosphoethanolamine + H+ + tetradecanoate (n-C14:0)  (cytosol)
   Genes: WMA_RS03595
   MetaNetX MNXR3277

123. Lysophospholipase L1 (2-acylglycerophosphoethanolamine, n-C14:1) (LPLIPAL1E141), EC 3.1.1.5
   1-Acyl-sn-glycero-3-phosphoethanolamine (n-C14:1) + H2O -> sn-Glycero-3-phosphoethanolamine + H+ + tetradecenoate (n-C14:1)  (cytosol)
   Genes: WMA_RS03595
   MetaNetX MNXR94195

124. Lysophospholipase L1 (2-acylglycerophosphoethanolamine, n-C16:0) (LPLIPAL1E160), EC 3.1.1.5
   1-Acyl-sn-glycero-3-phosphoethanolamine (n-C16:0) + H2O -> sn-Glycero-3-phosphoethanolamine + H+ + Hexadecanoate (n-C16:0)  (cytosol)
   Genes: WMA_RS03595
   MetaNetX MNXR3279

125. Lysophospholipase L1 (2-acylglycerophosphoethanolamine, n-C16:1) (LPLIPAL1E161), EC 3.1.1.5
   1-Acyl-sn-glycero-3-phosphoethanolamine (n-C16:1) + H2O -> sn-Glycero-3-phosphoethanolamine + H+ + Hexadecenoate (n-C16:1)  (cytosol)
   Genes: WMA_RS03595
   MetaNetX MNXR94196

126. Lysophospholipase L1 (2-acylglycerophosphoethanolamine, n-C18:0) (LPLIPAL1E180), EC 3.1.1.5
   1-Acyl-sn-glycero-3-phosphoethanolamine (n-C18:0) + H2O -> sn-Glycero-3-phosphoethanolamine + H+ + octadecanoate (n-C18:0)  (cytosol)
   Genes: WMA_RS03595
   MetaNetX MNXR80382

127. Lysophospholipase L1 (2-acylglycerophosphoethanolamine, n-C18:1) (LPLIPAL1E181), EC 3.1.1.5
   1-Acyl-sn-glycero-3-phosphoethanolamine (n-C18:1) + H2O -> sn-Glycero-3-phosphoethanolamine + H+ + octadecenoate (n-C18:1)  (cytosol)
   Genes: WMA_RS03595
   MetaNetX MNXR80383

128. Lysophospholipase L1 (2-acylglycerophosphoglycerol, n-C12:0) (LPLIPAL1G120), EC 3.1.1.5
   1-Acyl-sn-glycero-3-phosphoglycerol (n-C12:0) + H2O -> laurate + Glycerophosphoglycerol + H+  (cytosol)
   Genes: WMA_RS03595
   MetaNetX MNXR94197

129. Glycerophosphodiester phosphodiesterase (Glycerophosphoglycerol) (GPDDA4), EC 3.1.4.46
   Glycerophosphoglycerol + H2O -> Glycerol 3-phosphate + Glycerol + H+  (cytosol)
   Genes: WMA_RS11495 or WMA_RS10820 or WMA_RS05910
   MetaNetX MNXR69183

130. Lysophospholipase L1 (2-acylglycerophosphoglycerol, n-C14:0) (LPLIPAL1G140), EC 3.1.1.5
   1-Acyl-sn-glycero-3-phosphoglycerol (n-C14:0) + H2O -> Glycerophosphoglycerol + H+ + tetradecanoate (n-C14:0)  (cytosol)
   Genes: WMA_RS03595
   MetaNetX MNXR94198

131. Lysophospholipase L1 (2-acylglycerophosphoglycerol, n-C14:1) (LPLIPAL1G141), EC 3.1.1.5
   1-Acyl-sn-glycero-3-phosphoglycerol (n-C14:1) + H2O -> Glycerophosphoglycerol + H+ + tetradecenoate (n-C14:1)  (cytosol)
   Genes: WMA_RS03595
   MetaNetX MNXR94199

132. Lysophospholipase L1 (2-acylglycerophosphoglycerol, n-C16:0) (LPLIPAL1G160), EC 3.1.1.5
   1-Acyl-sn-glycero-3-phosphoglycerol (n-C16:0) + H2O -> Glycerophosphoglycerol + H+ + Hexadecanoate (n-C16:0)  (cytosol)
   Genes: WMA_RS03595
   MetaNetX MNXR94200

133. Lysophospholipase L1 (2-acylglycerophosphoglycerol, n-C16:1) (LPLIPAL1G161), EC 3.1.1.5
   1-Acyl-sn-glycero-3-phosphoglycerol (n-C16:1) + H2O -> Glycerophosphoglycerol + H+ + Hexadecenoate (n-C16:1)  (cytosol)
   Genes: WMA_RS03595
   MetaNetX MNXR94201

134. Lysophospholipase L1 (2-acylglycerophosphoglycerol, n-C18:0) (LPLIPAL1G180), EC 3.1.1.5
   1-Acyl-sn-glycero-3-phosphoglycerol (n-C18:0) + H2O -> Glycerophosphoglycerol + H+ + octadecanoate (n-C18:0)  (cytosol)
   Genes: WMA_RS03595
   MetaNetX MNXR94202

135. Lysophospholipase L1 (2-acylglycerophosphoglycerol, n-C18:1) (LPLIPAL1G181), EC 3.1.1.5
   1-Acyl-sn-glycero-3-phosphoglycerol (n-C18:1) + H2O -> Glycerophosphoglycerol + H+ + octadecenoate (n-C18:1)  (cytosol)
   Genes: WMA_RS03595
   MetaNetX MNXR69346

136. Lysophospholipase L2 (2-acylglycerophosphotidate, n-C12:0) (LPLIPAL2A120), EC 3.1.1.5
   2-dodecanoyl-sn-glycerol 3-phosphate + H2O -> laurate + Glycerol 3-phosphate + 2 H+  (cytosol)
   Genes: WMA_RS03595
   MetaNetX MNXR69347

137. Lysophospholipase L2 (2-acylglycerophosphotidate, n-C14:0) (LPLIPAL2A140), EC 3.1.1.5
   2-tetradecanoyl-sn-glycerol 3-phosphate + H2O -> Glycerol 3-phosphate + 2 H+ + tetradecanoate (n-C14:0)  (cytosol)
   Genes: WMA_RS03595
   MetaNetX MNXR69348

138. Lysophospholipase L2 (2-acylglycerophosphotidate, n-C14:1) (LPLIPAL2A141), EC 3.1.1.5
   2-tetradec-7-enoyl-sn-glycerol 3-phosphate + H2O -> Glycerol 3-phosphate + 2 H+ + tetradecenoate (n-C14:1)  (cytosol)
   Genes: WMA_RS03595
   MetaNetX MNXR69349

139. Lysophospholipase L2 (2-acylglycerophosphotidate, n-C16:0) (LPLIPAL2A160), EC 3.1.1.5
   2-hexadecanoyl-sn-glycerol 3-phosphate + H2O -> Glycerol 3-phosphate + 2 H+ + Hexadecanoate (n-C16:0)  (cytosol)
   Genes: WMA_RS03595
   MetaNetX MNXR83224

140. Lysophospholipase L2 (2-acylglycerophosphotidate, n-C16:1) (LPLIPAL2A161), EC 3.1.1.5
   2-hexadec-9-enoyl-sn-glycerol 3-phosphate + H2O -> Glycerol 3-phosphate + 2 H+ + Hexadecenoate (n-C16:1)  (cytosol)
   Genes: WMA_RS03595
   MetaNetX MNXR80385

141. Lysophospholipase L2 (2-acylglycerophosphotidate, n-C18:0) (LPLIPAL2A180), EC 3.1.1.5
   2-octadecanoyl-sn-glycerol 3-phosphate + H2O -> Glycerol 3-phosphate + 2 H+ + octadecanoate (n-C18:0)  (cytosol)
   Genes: WMA_RS03595
   MetaNetX MNXR83225

142. Lysophospholipase L2 (2-acylglycerophosphotidate, n-C18:1) (LPLIPAL2A181), EC 3.1.1.5
   2-octadec-11-enoyl-sn-glycerol 3-phosphate + H2O -> Glycerol 3-phosphate + 2 H+ + octadecenoate (n-C18:1)  (cytosol)
   Genes: WMA_RS03595
   MetaNetX MNXR69352

143. Lysophospholipase L2 (2-acylglycerophosphoethanolamine, n-C12:0) (LPLIPAL2E120), EC 3.1.1.5
   2-Acyl-sn-glycero-3-phosphoethanolamine (n-C12:0) + H2O -> laurate + sn-Glycero-3-phosphoethanolamine + H+  (cytosol)
   Genes: WMA_RS03595
   MetaNetX MNXR94217

144. Lysophospholipase L2 (2-acylglycerophosphoethanolamine, n-C14:0) (LPLIPAL2E140), EC 3.1.1.5
   2-Acyl-sn-glycero-3-phosphoethanolamine (n-C14:0) + H2O -> sn-Glycero-3-phosphoethanolamine + H+ + tetradecanoate (n-C14:0)  (cytosol)
   Genes: WMA_RS03595
   MetaNetX MNXR3312

145. Lysophospholipase L2 (2-acylglycerophosphoethanolamine, n-C14:1) (LPLIPAL2E141), EC 3.1.1.5
   2-Acyl-sn-glycero-3-phosphoethanolamine (n-C14:1) + H2O -> sn-Glycero-3-phosphoethanolamine + H+ + tetradecenoate (n-C14:1)  (cytosol)
   Genes: WMA_RS03595
   MetaNetX MNXR94218

146. Lysophospholipase L2 (2-acylglycerophosphoethanolamine, n-C16:0) (LPLIPAL2E160), EC 3.1.1.5
   2-Acyl-sn-glycero-3-phosphoethanolamine (n-C16:0) + H2O -> sn-Glycero-3-phosphoethanolamine + H+ + Hexadecanoate (n-C16:0)  (cytosol)
   Genes: WMA_RS03595
   MetaNetX MNXR69370

147. Lysophospholipase L2 (2-acylglycerophosphoethanolamine, n-C16:1) (LPLIPAL2E161), EC 3.1.1.5
   2-Acyl-sn-glycero-3-phosphoethanolamine (n-C16:1) + H2O -> sn-Glycero-3-phosphoethanolamine + H+ + Hexadecenoate (n-C16:1)  (cytosol)
   Genes: WMA_RS03595
   MetaNetX MNXR94219

148. Lysophospholipase L2 (2-acylglycerophosphoethanolamine, n-C18:0) (LPLIPAL2E180), EC 3.1.1.5
   2-Acyl-sn-glycero-3-phosphoethanolamine (n-C18:0) + H2O -> sn-Glycero-3-phosphoethanolamine + H+ + octadecanoate (n-C18:0)  (cytosol)
   Genes: WMA_RS03595
   MetaNetX MNXR69371

149. Lysophospholipase L2 (2-acylglycerophosphoethanolamine, n-C18:1) (LPLIPAL2E181), EC 3.1.1.5
   2-Acyl-sn-glycero-3-phosphoethanolamine (n-C18:1) + H2O -> sn-Glycero-3-phosphoethanolamine + H+ + octadecenoate (n-C18:1)  (cytosol)
   Genes: WMA_RS03595
   MetaNetX MNXR94220

150. Lysophospholipase L2 (2-acylglycerophosphoglycerol, n-C12:0) (LPLIPAL2G120), EC 3.1.1.5
   2-Acyl-sn-glycero-3-phosphoglycerol (n-C12:0) + H2O -> laurate + Glycerophosphoglycerol + H+  (cytosol)
   Genes: WMA_RS03595
   MetaNetX MNXR94221

151. Lysophospholipase L2 (2-acylglycerophosphoglycerol, n-C14:0) (LPLIPAL2G140), EC 3.1.1.5
   2-Acyl-sn-glycero-3-phosphoglycerol (n-C14:0) + H2O -> Glycerophosphoglycerol + H+ + tetradecanoate (n-C14:0)  (cytosol)
   Genes: WMA_RS03595
   MetaNetX MNXR94222

152. Lysophospholipase L2 (2-acylglycerophosphoglycerol, n-C14:1) (LPLIPAL2G141), EC 3.1.1.5
   2-Acyl-sn-glycero-3-phosphoglycerol (n-C14:1) + H2O -> Glycerophosphoglycerol + H+ + tetradecenoate (n-C14:1)  (cytosol)
   Genes: WMA_RS03595
   MetaNetX MNXR94223

153. Lysophospholipase L2 (2-acylglycerophosphoglycerol, n-C16:0) (LPLIPAL2G160), EC 3.1.1.5
   2-Acyl-sn-glycero-3-phosphoglycerol (n-C16:0) + H2O -> Glycerophosphoglycerol + H+ + Hexadecanoate (n-C16:0)  (cytosol)
   Genes: WMA_RS03595
   MetaNetX MNXR94224

154. Lysophospholipase L2 (2-acylglycerophosphoglycerol, n-C16:1) (LPLIPAL2G161), EC 3.1.1.5
   2-Acyl-sn-glycero-3-phosphoglycerol (n-C16:1) + H2O -> Glycerophosphoglycerol + H+ + Hexadecenoate (n-C16:1)  (cytosol)
   Genes: WMA_RS03595
   MetaNetX MNXR94225

155. Lysophospholipase L2 (2-acylglycerophosphoglycerol, n-C18:0) (LPLIPAL2G180), EC 3.1.1.5
   2-Acyl-sn-glycero-3-phosphoglycerol (n-C18:0) + H2O -> Glycerophosphoglycerol + H+ + octadecanoate (n-C18:0)  (cytosol)
   Genes: WMA_RS03595
   MetaNetX MNXR94226

156. Lysophospholipase L2 (2-acylglycerophosphoglycerol, n-C18:1) (LPLIPAL2G181), EC 3.1.1.5
   2-Acyl-sn-glycero-3-phosphoglycerol (n-C18:1) + H2O -> Glycerophosphoglycerol + H+ + octadecenoate (n-C18:1)  (cytosol)
   Genes: WMA_RS03595
   MetaNetX MNXR94227